iKS1119 (Aruldoss-Immanuel/Community_model): Biotin metabolism
Organism: Bacteroides thetaiotaomicron VPI-5482
11 reactions and 10 genes.
The model file names no subsystems; reactions are grouped by the subsystem or pathway that their identifiers have in BiGG, VMH, KEGG or MetaCyc, so a group may be only a fragment of its pathway.

reaction | equation | compartment | EC | gene rule | PMID
BACCL: biotin-[acetyl-CoA-carboxylase] ligase | Biotin + ATP + H+ -> Biotinyl-5-AMP + Diphosphate | cytosol | 6.2.1.11, 6.3.4.10, 6.3.4.11 | BT_2238 | -
BTNPL: holocarboxylase synthestase (biotin protein ligase) | Apocarboxylase (Lys residue) + Biotinyl-5-AMP -> Holocarboxylase (biotin covalent bound to Lys residue of apoC) + AMP + H+ | cytosol | - | BT_1450 or BT_1917 or BT_1686 | -
MALCOACD: Malonyl-CoA condensation catalyzed by FabH | H+ + Malonyl-[acyl-carrier protein] + Malonyl-CoA methyl ester -> Coenzyme A + 3-ketoglutaryl-ACP methyl ester + CO2 | cytosol | - | BT_0122 or BT_3834 | -
3OAACPR1: 3-ketoacyl-ACP-reductase (FabG) | 3-ketoglutaryl-ACP methyl ester + H+ + Nicotinamide adenine dinucleotide phosphate - reduced -> Nicotinamide adenine dinucleotide phosphate + 3-hydroxyglutaryl-ACP methyl ester | cytosol | - | BT_0409 | -
3HACPR1: 3-hydroxyacyl-ACP-dehydratase (FabZ) | 3-hydroxyglutaryl-ACP methyl ester -> Enoylglutaryl-ACP methyl ester + H2O | cytosol | - | BT_4206 | -
EACPR1: Enoyl-ACP-reductase (FabI) | H+ + Nicotinamide adenine dinucleotide phosphate - reduced + Enoylglutaryl-ACP methyl ester -> Glutaryl-ACP methyl ester + Nicotinamide adenine dinucleotide phosphate | cytosol | - | BT_4188 | -
GACPCD: Glutaryl-ACP condensation catalyzed by FabB or FabF | H+ + Malonyl-[acyl-carrier protein] + Glutaryl-ACP methyl ester -> acyl carrier protein + 3-ketopimeloyl-ACP methyl ester + CO2 | cytosol | - | BT_3358 | -
3OAACPR2: 3-ketoacyl-ACP-reductase (FabG) | H+ + Nicotinamide adenine dinucleotide phosphate - reduced + 3-ketopimeloyl-ACP methyl ester -> Nicotinamide adenine dinucleotide phosphate + 3-hydroxypimeloyl-ACP methyl ester | cytosol | - | BT_0409 | -
3HACPR2: 3-hydroxyacyl-ACP-dehydratase (FabZ) | 3-hydroxypimeloyl-ACP methyl ester -> Enoylpimeloyl-ACP methyl ester + H2O | cytosol | - | BT_4206 | -
EACPR2: Enoyl-ACP-reductase (FabI) | H+ + Nicotinamide adenine dinucleotide phosphate - reduced + Enoylpimeloyl-ACP methyl ester -> Pimeloyl-ACP methyl ester + Nicotinamide adenine dinucleotide phosphate | cytosol | - | BT_4188 | -
PMACPME: Cleavage of ester from pimeloyl-ACP methyl ester (BioH) | H2O + Pimeloyl-ACP methyl ester -> H+ + Pimeloyl-ACP + Methanol | cytosol | - | - | -